De Novo Triacylglycerol Biosynthesis TG(20:0/18:2(9Z,12Z)/20:3(8Z,11Z,14Z)) (PW142196)

Organism: Mus musculus
Category: Metabolic
Propagated by homology from PW034655

Summary
A triglyceride (TG, triacylglycerol, TAG, or triacylglyceride) is an ester derived from glycerol and three fatty acids. Triglycerides are the main constituents of body fat in humans and other animals, as well as vegetable fat. They are also present in the blood to enable the bidirectional transference of adipose fat and blood glucose from the liver, and are a major component of human skin oils. (Wikipedia) De novo biosynthesis of triglycerides is also known as the phosphatidic acid pathway, and it is mainly associated with the liver and adipose tissue. All membrane-localized enzymes are coloured dark green in the image. First, dihydroxyacetone phosphate (or glycerone phosphate) from glycolysis is used by the cytosolic enzyme glycerol-3-phosphate dehydrogenase [NAD(+)] to synthesize sn-glycerol 3-phosphate. Second, the mitochondrial outer membrane enzyme glycerol-3-phosphate acyltransferase esterifies an acyl-group to the sn-1 position of sn-glycerol 3-phosphate to form 1-acyl-sn-glycerol 3-phosphate (lysophosphatidic acid or LPA). The next three steps are localized to the endoplasmic reticulum membrane. The enzyme 1-acyl-sn-glycerol-3-phosphate acyltransferase converts LPA into phosphatidic acid (1,2-diacyl-sn-glycerol 3-phosphate) by esterifying an acyl-group to the sn-2 position of the glycerol backbone. Next, magnesium-dependent phosphatidate phosphatase catalyzes the conversion of phosphatidic acid into diacylglycerol. Last, the enzyme diacylglycerol O-acyltransferase synthesizes triacylglycerol from diacylglycerol and a fatty acyl-CoA.

Proteins
Glycerol-3-phosphate dehydrogenase [NAD(+)], cytoplasmic (Gpd1, P13707); Glycerol-3-phosphate dehydrogenase [NAD(+)], cytoplasmic (Gpd1, Q5DTS5); Glycerol-3-phosphate acyltransferase; 1-acyl-sn-glycerol-3-phosphate acyltransferase

Genes in the diagram
Gpam, Agpat1, Lpin1, Dgat1

Metabolites
Coenzyme A; DG(20:0/18:2(9Z,12Z)/0:0); Dihomo-γ-Linolenoyl-CoA; Dihydroxyacetone phosphate; Eicosanoyl-CoA; Glycerol 3-phosphate; Hydrogen Ion; Linoleoyl-CoA; LysoPA(20:0/0:0); NAD; NADH; PA(20:0/18:2(9Z,12Z)); Phosphate; TG(20:0/18:2(9Z,12Z)/20:3(8Z,11Z,14Z)); Water

Reactions among these elements
1. Dihydroxyacetone phosphate + NADH => Glycerol 3-phosphate + NAD; enzyme: Glycerol-3-phosphate dehydrogenase [NAD(+)], cytoplasmic (Gpd1)
2. Eicosanoyl-CoA + Glycerol 3-phosphate => Coenzyme A + LysoPA(20:0/0:0); enzyme: Glycerol-3-phosphate acyltransferase (Gpam)
3. LysoPA(20:0/0:0) + Linoleoyl-CoA => Coenzyme A + PA(20:0/18:2(9Z,12Z)); enzyme: 1-Acyl-sn-glycerol-3-phosphate acyltransferase
4. PA(20:0/18:2(9Z,12Z)) + Water => DG(20:0/18:2(9Z,12Z)/0:0) + Phosphate; enzyme: Phosphatidate phosphatase
5. DG(20:0/18:2(9Z,12Z)/0:0) + Dihomo-γ-Linolenoyl-CoA => TG(20:0/18:2(9Z,12Z)/20:3(8Z,11Z,14Z)) + Coenzyme A; enzyme: Diacylglycerol O-acyltransferase